Pathway: Carotenoid biosynthesis - Listeria monocytogenes Lm60 (serotype 1/2a)
KEGG pathway lmom00906
Organism: Listeria monocytogenes Lm60 (serotype 1/2a) (Prokaryotes > Bacteria > Bacilli > Listeria)
Derived from the reference map by orthology, which does not show that the pathway is active here.
Class: Metabolism > Metabolism of terpenoids and polyketides

Reactions:
- 15-cis-Phytoene => all-trans-Phytofluene. 15-cis-Phytoene + Acceptor <=> all-trans-Phytofluene + Reduced acceptor (R09692, EC 1.3.99.28, 1.3.99.29, 1.3.99.31). Catalysed by phytoene desaturase: IJ09_05290.
- all-trans-Phytofluene => all-trans-zeta-Carotene. all-trans-Phytofluene + Acceptor <=> all-trans-zeta-Carotene + Reduced acceptor (R04787, EC 1.3.99.28, 1.3.99.29, 1.3.99.31). Catalysed by phytoene desaturase: IJ09_05290.
- all-trans-zeta-Carotene => all-trans-Neurosporene. all-trans-zeta-Carotene + Reduced acceptor + Oxygen <=> all-trans-Neurosporene + 2 H2O + Acceptor (R04798, EC 1.3.99.26, 1.3.99.28, 1.3.99.31). Catalysed by phytoene desaturase: IJ09_05290.
- all-trans-Neurosporene => Lycopene. all-trans-Neurosporene + Reduced acceptor + Oxygen <=> Lycopene + Acceptor + 2 H2O (R04800, EC 1.3.99.26, 1.3.99.31). Catalysed by phytoene desaturase: IJ09_05290.
